AGORA2 Bacteroides dorei ERR2221252: Urea cycle
Organism: Bacteroides dorei ERR2221252
5 reactions and 4 genes.

1. Acetylornithine deacetylase, reversible, EC 3.5.1.14, 3.5.1.16
   N(2)-acetyl-L-ornithine + H2O ⇌ Acetate + Ornithine  (cytosol)
   Genes: ERR2221252.contigs.RAST.CDS.244

2. ornithine carbamoyltransferase, EC 2.1.3.3
   Carbamoyl phosphate + Ornithine ⇌ L-citrulline + H+ + phosphate  (cytosol)
   Genes: ERR2221252.contigs.RAST.CDS.1073

3. N-acetyl-g-glutamyl-phosphate reductase, EC 1.2.1.38
   2-acetamido-5-oxopentanoate + NADP+ + phosphate ⇌ N-acetyl-L-gamma-glutamyl phosphate(3-) + H+ + NADPH  (cytosol)
   Genes: ERR2221252.contigs.RAST.CDS.4130

4. Arginase, EC 3.5.3.1
   L-arginine + H2O → Ornithine + Urea  (cytosol)
   Genes: ERR2221252.contigs.RAST.CDS.3057

5. L-Glutamate 5-Semialdehyde Dehydratase (Spontaneous)
   L-Glutamate 5-semialdehyde → 1-Pyrroline-5-carboxylate + H2O + H+  (cytosol)